. (ModelSEED/MicrobiomeNotebooks): genome-scale metabolic model of Mitsuokella multacida DSM 20544
File Mitsuokella-multacida-DSM-20544-MAF-2 in the GitHub repository ModelSEED/MicrobiomeNotebooks.

The model has 1240 reactions, 1141 metabolites and 789 genes. Metabolites by compartment: cytosol 1016, extracellular 125.
The model file names no subsystems; reactions are grouped by the subsystem or pathway that their identifiers have in BiGG, VMH, KEGG or MetaCyc, so a group may be only a fragment of its pathway.

Subsystems (reactions, genes):
- Reactions with no subsystem: 228, 207
- Transport: 141, 136
- Exchange and demand reactions: 129, 0
- Purine metabolism: 69, 59
- Pyrimidine metabolism: 59, 45
- Porphyrin and chlorophyll metabolism: 37, 26
- Fatty acid biosynthesis: 34, 11
- Cysteine and methionine metabolism: 24, 21
- Galactose metabolism: 24, 17
- Arginine and proline metabolism: 21, 20
- Phenylalanine, tyrosine and tryptophan biosynthesis: 20, 21
- Folate biosynthesis: 19, 13
- Lipopolysaccharide biosynthesis: 18, 18
- Methane metabolism: 17, 7
- Nicotinate and nicotinamide metabolism: 17, 14
- Glycolysis / Gluconeogenesis: 16, 25
- Glycine, serine and threonine metabolism: 16, 23
- Lysine biosynthesis: 16, 8
- Pentose and glucuronate interconversions: 15, 14
- Alanine, aspartate and glutamate metabolism: 14, 18
- Pantothenate and CoA biosynthesis: 13, 8
- Valine, leucine and isoleucine biosynthesis: 13, 12
- Amino sugar and nucleotide sugar metabolism: 13, 11
- Terpenoid backbone biosynthesis: 12, 7
- Histidine metabolism: 11, 13
- Fructose and mannose metabolism: 11, 9
- Riboflavin metabolism: 10, 5
- One carbon pool by folate: 10, 8
- Thiamine metabolism: 9, 7
- Pentose phosphate pathway: 9, 11
- Pyruvate metabolism: 8, 8
- Starch and sucrose metabolism: 7, 6
- Glycerophospholipid metabolism: 7, 1
- Vitamin B6 metabolism: 7, 6
- biotin biosynthesis I: 7, 5
- Peptidoglycan biosynthesis: 6, 4
- Fatty acid elongation: 6, 1
- Glyoxylate and dicarboxylate metabolism: 6, 9
- methanofuran biosynthesis: 6, 0
- Valine, leucine and isoleucine degradation: 5, 3
- Citrate cycle (TCA cycle): 5, 12
- Streptomycin biosynthesis: 5, 9
- Propanoate metabolism: 5, 11
- molybdenum cofactor biosynthesis: 5, 6
- Glycerolipid metabolism: 4, 7
- Inositol phosphate metabolism: 4, 5
- Nitrogen metabolism: 4, 3
- Ubiquinone and other terpenoid-quinone biosynthesis: 4, 9
- archaetidylserine and archaetidylethanolamine biosynthesis: 4, 0
- Phenylalanine metabolism: 3, 11
- Sulfur metabolism: 3, 4
- Butanoate metabolism: 3, 6
- D-Glutamine and D-glutamate metabolism: 3, 3
- beta-Alanine metabolism: 3, 1
- Lysine degradation: 3, 1
- Lipid A-core biosynthesis (E. coli K-12): 2, 5
- Carbon fixation in photosynthetic organisms: 2, 2
- Biotin metabolism: 2, 1
- Glutathione metabolism: 2, 5
- adenosylcobalamin biosynthesis II (aerobic): 2, 1
- D-Alanine metabolism: 2, 3
- aerobic respiration I (cytochrome c): 2, 8
- long-chain fatty acid activation: 2, 2
- Tryptophan metabolism: 2, 1
- thiazole biosynthesis II (aerobic bacteria): 2, 2
- bis(guanylyl molybdenum cofactor) biosynthesis: 2, 1
- coenzyme M biosynthesis I: 2, 0
- Taurine and hypotaurine metabolism: 2, 0
- archaetidylinositol biosynthesis: 2, 0
- superpathway of (Kdo)2-lipid A biosynthesis: 1, 1
- (aminomethyl)phosphonate degradation: 1, 1
- 2-deoxy-D-glucose 6-phosphate degradation: 1, 1
- Fatty Acid Degradation: 1, 1
- poly(ribitol phosphate) wall teichoic acid biosynthesis I (B. subtilis): 1, 1
- Steroid hormone biosynthesis: 1, 3
- L-lysine biosynthesis I: 1, 1
- Aminobenzoate degradation: 1, 1
- 1,3-propanediol biosynthesis (engineered): 1, 2
- superpathway of chorismate metabolism: 1, 2
- Ascorbate and aldarate metabolism: 1, 1
- rubber biosynthesis: 1, 1
- glycerol degradation V: 1, 3
- superpathway of methylglyoxal degradation: 1, 1
- ophiobolin F biosynthesis: 1, 1
- Synthesis and degradation of ketone bodies: 1, 1
- enterobacterial common antigen biosynthesis: 1, 1
- Benzoate degradation: 1, 4
- L-methionine salvage from L-homocysteine: 1, 1
- Carbon fixation pathways in prokaryotes: 1, 5
- Styrene degradation: 1, 1
- superpathway of histidine, purine, and pyrimidine biosynthesis: 1, 1
- 9-decynoate biosynthesis: 1, 1
- sedoheptulose bisphosphate bypass: 1, 3
- lactate biosynthesis (archaea): 1, 1
- reductive acetyl coenzyme A pathway I (homoacetogenic bacteria): 1, 1
- S-methyl-5'-thioadenosine degradation III: 1, 1
- superpathway of branched chain amino acid biosynthesis: 1, 1
- coenzyme B/coenzyme M regeneration III (coenzyme F420-dependent): 1, 1
- nitrate reduction I (denitrification): 1, 2
- superpathway of fucose and rhamnose degradation: 1, 1
- thiamine diphosphate biosynthesis I (E. coli): 1, 1
- prenylated FMNH2 biosynthesis: 1, 1
- thiazole biosynthesis I (facultative anaerobic bacteria): 1, 1
- guanylyl molybdenum cofactor biosynthesis: 1, 1
- methylerythritol phosphate pathway I: 1, 1
- Entner-Doudoroff pathway III (semi-phosphorylative): 1, 1
- thioredoxin pathway: 1, 3
- glycogen degradation I: 1, 1
- thiazole component of thiamine diphosphate biosynthesis I: 1, 3
- tetrahydromethanopterin biosynthesis: 1, 2
- aminopropanol phosphate biosynthesis II: 1, 0
- L-lysine degradation VII: 1, 0
- Tyrosine metabolism: 1, 0

Biomass reaction GramNegativeBiomass: 0.0332 DNA + 0.6256 Protein + 0.2202 mRNA + 0.00548423 CoM + 0.00548423 5-O-({[(2S)-1-{[(1S)-1-carboxylato-4-{[(1S)-1-carboxylato-4-{[(1S)-1,3-dicarboxylatopropyl]amino}-4-oxobutyl]amino}-4-oxobutyl]amino}-1-oxopropan-2-yl]oxy}phosphinato)-1-deoxy-1-(8-hydroxy-2,4-dioxo-2H-pyrimido[4,5-b]quinolin-3-id-10(4H)-yl)-D-ribitol + 0.00548423 Calomide + 0.00548423 HTP + 0.00548423 Tetrahydrofolate + 0.00548423 Acetyl-CoA + 0.00548423 CoA + 0.00548423 NAD + 0.00548423 NADH + 0.00548423 NADP + 0.00548423 NADPH + 0.00548423 Succinyl-CoA + 0.00548423 methanofuran b + 0.00548423 Putrescine + 0.00548423 Spermidine + 0.00548423 ACP + 0.0106068 2,3-bis-O-geranylgeranyl-sn-glycero-1-phosphoethanolamine + 0.0106068 (2S)-2,3-bis{[(3R,7R,11R)-3,7,11,15-tetramethylhexadecyl]oxy}propyl (1S,2R,3S,4S,5R,6R)-2,3,4,6-tetrahydroxy-5-(phosphonatooxy)cyclohexyl phosphate + 0.0106068 2,3-O-diphytanyl-sn-glycero-1-phospho-myo-inositol + 0.0106068 2,3-O-phytanyl-sn-glycero-1-phosphoethanolamine + 0.0106068 (2S,8S,12E,16E,20E)-2-azaniumyl-13,17,21,25-tetramethyl-5-oxido-8-{[(2E,6E,10E)-3,7,11,15-tetramethylhexadeca-2,6,10,14-tetraen-1-yl]oxy}-4,6,10-trioxa-5-phosphahexacosa-12,16,20,24-tetraen-1-oate 5-oxide + 0.0106068 (2S,8S,13R,17R,21R)-2-azaniumyl-13,17,21,25-tetramethyl-5-oxido-8-{[(3R,7R,11R)-3,7,11,15-tetramethylhexadecyl]oxy}-4,6,10-trioxa-5-phosphahexacosan-1-oate 5-oxide + 0.00432681 UDP-glucose + 0.00432681 UDP-galactose + 0.00432681 UDP-N-acetyl-D-galactosamine + 0.00432681 UDPglucuronate + 40 ATP + 40 H2O => 0.00548423 Dimethylbenzimidazole + 0.00548423 Cobinamide + 39.9945 ADP + 0.00548423 apo-ACP + 39.9945 Phosphate + 40 H+ + Biomass